One subsystem of AGORA2 Salmonella enterica subsp enterica serovar Enteritidis str SE10, a genome-scale metabolic model of Salmonella enterica subsp enterica serovar Enteritidis str SE10, version 2.01: 6 reactions and 4 genes.

- Apigenin 7-O-beta-D-glucoside + UDP-apiose <=> Apigenin 7-O-[beta-D-apiosyl-(1->2)-beta-D-glucoside] + H+ + UDP in the cytosol. UDP-apiose:apigenin 7-O-beta-D-glucoside 2-O-beta-D-apiofuranosyltransferase, encoded by SEE10_RS38025.
- Arabinotriose + 2 H2O => 3 L-arabinose in the periplasm. arabinotriose arabinosidase, periplasmatic, no gene assigned.
- L-arabinose + ATP <=> ADP + beta-L-Arabinose 1-phosphate in the cytosol. ATP:L-arabinose 1-phosphotransferase, encoded by SEE10_RS35960 or WP_000143967.1.
- H2O + Melibiose => D-Galactose + D-glucose in the cytosol. a-galactosidase (melibiose) (EC 3.2.1.22), encoded by SEE10_RS33965.
- H2O + Stachyose <=> D-Galactose + Raffinose in the cytosol. a-galactosidase (stachyose) (EC 3.2.1.22), encoded by SEE10_RS33965.
- H2O + Raffinose => D-Galactose + Sucrose in the cytosol. Raffinose galactohydrolase (EC 3.2.1.22), encoded by SEE10_RS33965.

Genes: SEE10_RS38025, SEE10_RS35960, WP_000143967.1, SEE10_RS33965

Subsystem: Plant polysaccharide degradation